Fructose and mannose metabolism in an organism or community that the file does not name
Subsystem of SRR9206466.asm1 (Gibbons-Lab/2021_microbiome_course_data), a genome-scale metabolic model of an organism or community that the file does not name. It holds 6 reactions and 6 genes.
The model file names no subsystems; reactions are grouped by the subsystem or pathway that their identifiers have in BiGG, VMH, KEGG or MetaCyc, so a group may be only a fragment of its pathway.

1. CD6P
   CTP + D-Fructose 6-phosphate => CDP + D-Fructose 1,6-bisphosphate + H+  (cytosol)
   Genes: k141_1172_108

2. D Fructose 1 phosphate D glyceraldehyde 3 phosphate lyase (FBA2), EC 4.1.2.13
   D-Fructose 1-phosphate <=> Dihydroxyacetone phosphate + D-Glyceraldehyde  (cytosol)
   Genes: k141_913_4 or k141_951_148

3. ID6P
   D-Fructose 6-phosphate + ITP => D-Fructose 1,6-bisphosphate + H+ + IDP  (cytosol)
   Genes: k141_1172_108

4. Mannose 1 phosphate guanylyltransferase (MAN1PT), EC 2.7.7.13
   GTP + H+ + D-Mannose 1-phosphate => GDP-D-mannose + Diphosphate  (cytosol)
   Genes: k141_1317_1 or k141_288_25 or k141_576_2

5. D sorbitol dehydrogenase  D fructose producing (SBTD_D2), EC 1.1.1.14, 1.1.1.15
   NAD+ + D-Sorbitol => D-Fructose + H+ + NADH  (cytosol)

6. UTP:D-fructose-6-phosphate 1-phosphotransferase EC:2.7.1.11 (r0191)
   D-Fructose 6-phosphate + UTP => D-Fructose 1,6-bisphosphate + H+ + UDP  (cytosol)
   Genes: k141_1172_108

Genes: k141_1172_108, k141_913_4, k141_951_148, k141_1317_1, k141_288_25, k141_576_2